Model Exported from COBRA Toolbox (emilpaulitz/PCM): MetaCyc:2-carboxy-1,4-naphthoquinol biosynthesis
Organism: an organism or community that the file does not name
7 reactions.

1. chorismate hydroxymutase, EC 5.4.4.2
   2 H+, proton + Chorismate <-> Isochorismate  (chloroplast)

2. 2-succinyl-5-enolpyruvyl-6-hydroxy-3-cyclohexene-1-carboxylate synthase, EC 2.2.1.9
   alpha-Ketoglutarate, 2-Oxoglutarate + 2 H+, proton + Isochorismate -> CO2, carbon dioxide + 2-Succinyl-5-enolpyruvyl-6-hydroxy-3-cyclohexene-1-carboxylate  (chloroplast)
   Note: Imported from aragem model, gpr from Uniprot

3. 2-succinyl-6-hydroxy-2,4-cyclohexadiene-1-carboxylate synthase, EC 4.2.99.20
   2-Succinyl-5-enolpyruvyl-6-hydroxy-3-cyclohexene-1-carboxylate -> Pyruvate + H+, proton + (1R,6R)-6-Hydroxy-2-succinylcyclohexa-2,4-diene-1-carboxylate  (chloroplast)
   Note: Imported from aragem model, gpr from Uniprot

4. O-succinylbenzoate:CoA ligase (AMP-forming), EC 6.2.1.26
   Adenosine 5-triphosphate + CoA + 3 H+, proton + 2-Succinylbenzoate -> Diphosphate, Pyrophosphate + Adenosine 5-monophosphate + 2-Succinylbenzoyl-CoA  (chloroplast)
   Note: Imported from aragem model, gpr from Uniprot

5. 4-(2-carboxyphenyl)-4-oxobutanoyl-CoA dehydratase (cyclizing), EC 4.1.3.36
   2-Succinylbenzoyl-CoA -> H2O, water + 1,4-Dihydroxy-2-naphthoyl-CoA  (chloroplast)
   Note: Evidence and GPR from Uniprot or BRENDA

6. 1,4-dihydroxy-2-naphthoyl-CoA hydrolase, EC 3.1.2.28
   H2O, water + 1,4-Dihydroxy-2-naphthoyl-CoA <-> CoA + 4 H+, proton + 1,4-Dihydroxy-2-naphthoate  (chloroplast)
   Genes: unknown gene

7. (1R,6R)-6-hydroxy-2-succinylcyclohexa-2,4-diene-1-carboxylate hydrolyase (2-succinylbenzoate-forming), EC 4.2.1.113
   (1R,6R)-6-Hydroxy-2-succinylcyclohexa-2,4-diene-1-carboxylate -> H2O, water + 2-Succinylbenzoate  (chloroplast)
   Note: Imported from aragem model, gpr from Uniprot